One subsystem of GCA_000012845.1 (dienerlab/2026_strain_course), a genome-scale metabolic model of an organism or community that the file does not name: 7 reactions.

reaction | equation | compartment | EC | gene rule | PMID
glycerol-3-phosphate dehydrogenase (menaquinone 7) | Glycerol-3-phosphate + Menaquinone 7 → Glycerone-phosphate + mql7 | cytosol | 1.1.5.3 | - | -
sn-glycerol 3-phosphate:ubiquinone-8 oxidoreductase | Glycerol-3-phosphate + Ubiquinone-8 → Glycerone-phosphate + Ubiquinol-8 | cytosol | 1.1.5.3 | - | -
glycerol-3-phosphate dehydrogenase (menaquinone-8) | Glycerol-3-phosphate + Menaquinone 8 → Glycerone-phosphate + Menaquinol 8 | cytosol | 1.1.5.3 | - | -
anaerobic glycerol-3-phosphate dehydrogenase | Glycerol-3-phosphate + 2-Demethylmenaquinone 8 → Glycerone-phosphate + 2-Demethylmenaquinol 8 | cytosol | 1.1.5.3 | - | -
glycerol-3-phosphate dehydrogenase (methylmenaquinone 7) | Glycerol-3-phosphate + methylmenaquinone 7 → Glycerone-phosphate + methymenaquinol 7 | cytosol | 1.1.5.3 | - | -
sn-glycerol 3-phosphate:ubiquinone oxidoreductase | Glycerol-3-phosphate + Q → Glycerone-phosphate + QH2 | cytosol | 1.1.5.3 | - | -
sn-glycerol 3-phosphate:quinone oxidoreductase | Glycerol-3-phosphate + Chinone → Glycerone-phosphate + Quinol | cytosol | 1.1.5.3 | - | -

Subsystem: nitrate reduction IX (dissimilatory)